L-lactaldehyde degradation (anaerobic) in an organism or community that the file does not name
Subsystem of GCA_006742065.1 (dienerlab/2026_strain_course), a genome-scale metabolic model of an organism or community that the file does not name. It holds 4 reactions and 4 genes.

1. 1,2-Ethanediol:NAD+ oxidoreductase (rxn01305_c0), EC 1.1.1.77
   NAD + 1,2-Ethanediol <-> H+ + NADH + Glycolaldehyde  (cytosol)
   Genes: AP019716_1_3417 or AP019716_1_3419 or AP019716_1_3423 or AP019717_1_443

2. Propane-1,2-diol:NAD+ oxidoreductase (rxn01615_c0), EC 1.1.1.77
   NAD + 1,2-Propanediol <-> H+ + NADH + L-Lactaldehyde  (cytosol)
   Genes: AP019716_1_3417 or AP019716_1_3419 or AP019716_1_3423 or AP019717_1_443

3. (S)-Propane-1,2-diol:NAD+ oxidoreductase (rxn15317_c0), EC 1.1.1.77
   NAD + (2S)-propane-1,2-diol <-> H+ + NADH + L-Lactaldehyde  (cytosol)
   Genes: AP019716_1_3417 or AP019716_1_3419 or AP019716_1_3423 or AP019717_1_443

4. (R)-Propane-1,2-diol:NAD+ oxidoreductase (rxn02209_c0), EC 1.1.1.77
   NAD + (R)-1,2-Propanediol <-> H+ + NADH + D-Lactaldehyde  (cytosol)
   Genes: AP019716_1_3417 or AP019716_1_3419 or AP019716_1_3423 or AP019717_1_443

Genes: AP019716_1_3417, AP019716_1_3419, AP019716_1_3423, AP019717_1_443